Cyanoamino acid metabolism in Edwardsiella tarda (strain FL6-60)
Subsystem of Path2Models BMID000000142053, a genome-scale metabolic model of Edwardsiella tarda (strain FL6-60). It holds 8 reactions and 9 genes.
The model assigns no subsystems; reactions are grouped by the KEGG pathway of their KEGG reaction, so a group may be only a fragment of its pathway. Arrows are two-way because the pipeline did not curate directions.

reaction | equation | compartment | EC | gene rule | PMID
5,10-Methylenetetrahydrofolate:glycine hydroxymethyltransferase | (6R)-5,10-methylenetetrahydrofolate + H2O + glycine <-> L-serine + (6S)-5,6,7,8-tetrahydrofolate | intracellular | 2.1.2.1 | ETAF_2559 or ETAF_2671 | -
RXN-5341.c | H2O + linamarin <-> beta-D-glucose + 2-hydroxy-2-methylpropanenitrile | intracellular | 3.2.1.21 | ETAF_0020 or ETAF_2142 or ETAF_2599 | -
RXN-9674.c | beta-D-glucose + (2R)-2-hydroxy-2-methylbutanenitrile <-> lotaustralin + H2O | intracellular | 3.2.1.21 | ETAF_0020 or ETAF_2142 or ETAF_2599 | -
RXN-9588.c | H2O + dhurrin <-> beta-D-glucose + (S)-4-hydroxymandelonitrile | intracellular | 3.2.1.-, 3.2.1.21 | ETAF_0020 or ETAF_2142 or ETAF_2599 | -
amygdalin beta-glucosidase | H2O + (R)-amygdalin <-> (R)-prunasin + D-glucopyranose | intracellular | 3.2.1.117, 3.2.1.21 | ETAF_0020 or ETAF_2142 or ETAF_2599 | -
(R)-Prunasin beta-D-glucohydrolase | H2O + (R)-prunasin <-> mandelonitrile + D-glucopyranose | intracellular | 3.2.1.118, 3.2.1.21 | ETAF_0020 or ETAF_2142 or ETAF_2599 | -
L-aspartate:ammonia ligase (AMP-forming) | H(+) + diphosphate(3-) + AMP + L-asparagine zwitterion <-> NH4(+) + ATP + L-aspartate(1-) | intracellular | 6.3.1.1, 6.3.5.4 | ETAF_3181 or ETAF_1381 or ETAF_1971 or ETAF_2362 | -
L-Asparagine amidohydrolase | NH4(+) + L-aspartate(1-) <-> L-asparagine zwitterion + H2O | intracellular | 3.5.1.1, 3.5.1.38, 3.5.5.4 | ETAF_1381 or ETAF_1971 or ETAF_2362 or ETAF_3181 | -

Genes: ETAF_3181, ETAF_1381, ETAF_1971, ETAF_2362, ETAF_2559, ETAF_2671, ETAF_0020, ETAF_2142, ETAF_2599